One subsystem of Lactobacillus plantarum IPLA88 (Tjmoutinho/Lactobacillus), a genome-scale metabolic model of Lactiplantibacillus plantarum IPLA88: 3 reactions and 2 genes.
The model file names no subsystems; reactions are grouped by the subsystem or pathway that their identifiers have in BiGG, VMH, KEGG or MetaCyc, so a group may be only a fragment of its pathway.

1. rxn03366, EC 1.2.1.-
   H2O + NADP + 5-(2'-Formylethyl)-4,6-dihydroxypicolinate ⇌ NADPH + 2 H+ + 5-(2'-Carboxyethyl)-4,6-dihydroxypicolinate  (cytosol)
   Genes: 1328309_._5_._peg_._3123

2. rxn03365, EC 1.2.1.-
   H2O + NAD + 5-(2'-Formylethyl)-4,6-dihydroxypicolinate ⇌ NADH + 2 H+ + 5-(2'-Carboxyethyl)-4,6-dihydroxypicolinate  (cytosol)
   Genes: 1328309_._5_._peg_._3123

3. Indole-3-acetamide amidohydrolase, EC 3.5.1.4
   H2O + Indole-3-acetamide → NH3 + Indoleacetate  (cytosol)
   Genes: 1328309_._5_._peg_._2004

Subsystem: Tryptophan metabolism